AGORA2 Streptococcus pneumoniae GA05578: Plant polysaccharide degradation
Organism: Streptococcus pneumoniae GA05578
8 reactions and 1 gene.

- Water + Melibiose => D-Galactose + D-glucose in the cytosol. a-galactosidase (melibiose) (EC 3.2.1.22), encoded by CN76_RS12010. MetaNetX MNXR93706.
- Water + Stachyose <=> D-Galactose + Raffinose in the cytosol. a-galactosidase (stachyose) (EC 3.2.1.22), encoded by CN76_RS12010. MetaNetX MNXR35877.
- Water + Raffinose => D-Galactose + Sucrose in the cytosol. Raffinose galactohydrolase (EC 3.2.1.22), encoded by CN76_RS12010. MetaNetX MNXR32322.
- Water + Sucrose => D-Fructose + D-glucose in the cytosol. sucrose hydrolyzing enzyme (EC 3.2.1.26), no gene assigned. MetaNetX MNXR93687.
- 29 Water + Chicory inulin => 29 D-Fructose + D-glucose in the cytosol. Inulin degradation by beta-2->1-fructanase, no gene assigned.
- 2 Water + Kestose (2 fru, 1 glc inulin-type fructo-oligosaccharide) => 2 D-Fructose + D-glucose in the extracellular space. Beta-2-1 fructan degradation, extracellular (EC 3.2.1.65), no gene assigned.
- 4 Water + Kestopentaose (4 fru, 1 glc inulin-type fructo-oligosaccharide) => 4 D-Fructose + D-glucose in the extracellular space. Beta-2-1 fructan degradation, extracellular (EC 3.2.1.65), no gene assigned.
- 3 Water + Kestotetraose (3 fru, 1 glc inulin-type fructo-oligosaccharide) => 3 D-Fructose + D-glucose in the extracellular space. Beta-2-1 fructan degradation, extracellular (EC 3.2.1.65), no gene assigned.